Valine, leucine and isoleucine degradation in an organism or community that the file does not name
Subsystem of BbovisT2Bo (maureencarey/paradigm), a genome-scale metabolic model of an organism or community that the file does not name. It holds 11 reactions and 4 genes.
The model file names no subsystems; reactions are grouped by the subsystem or pathway that their identifiers have in BiGG, VMH, KEGG or MetaCyc, so a group may be only a fragment of its pathway.

- 4-Methyl-2-oxopentanoate + CoA + NAD+ => CO2 + Isovaleryl-CoA + NADH in the cytoplasm. 2-oxoisovalerate dehydrogenase (acylating; 4-methyl-2-oxopentaoate) (EC 1.2.1.25), encoded by (BBOV_II001300-t26_1-p1 and BBOV_III008200-t26_1-p1 and BBOV_IV007190-t26_1-p1 and BBOV_IV008190-t26_1-p1) or (BBOV_II001300-t26_1-p1 and BBOV_III008200-t26_1-p1 and BBOV_IV008190-t26_1-p1) or (BBOV_II001300-t26_1-p1 and BBOV_IV007190-t26_1-p1 and BBOV_IV008190-t26_1-p1) or BBOV_IV008190-t26_1-p1.
- 3-Methyl-2-oxobutanoate + CoA + NAD+ => CO2 + Isobutyryl-CoA + NADH in the cytoplasm. 2-oxoisovalerate dehydrogenase (acylating; 3-methyl-2-oxobutanoate) (EC 1.2.1.25), encoded by (BBOV_II001300-t26_1-p1 and BBOV_III008200-t26_1-p1 and BBOV_IV007190-t26_1-p1 and BBOV_IV008190-t26_1-p1) or (BBOV_II001300-t26_1-p1 and BBOV_III008200-t26_1-p1 and BBOV_IV008190-t26_1-p1) or (BBOV_II001300-t26_1-p1 and BBOV_IV007190-t26_1-p1 and BBOV_IV008190-t26_1-p1) or BBOV_IV008190-t26_1-p1.
- (S)-3-Methyl-2-oxopentanoate + CoA + NAD+ => 2-Methylbutanoyl-CoA + CO2 + NADH in the cytoplasm. 2-oxoisovalerate dehydrogenase (acylating; 3-methyl-2-oxopentanoate) (EC 1.2.1.25), encoded by (BBOV_II001300-t26_1-p1 and BBOV_III008200-t26_1-p1 and BBOV_IV007190-t26_1-p1 and BBOV_IV008190-t26_1-p1) or (BBOV_II001300-t26_1-p1 and BBOV_III008200-t26_1-p1 and BBOV_IV008190-t26_1-p1) or (BBOV_II001300-t26_1-p1 and BBOV_IV007190-t26_1-p1 and BBOV_IV008190-t26_1-p1) or BBOV_IV008190-t26_1-p1.
- 2-Methyl-1-hydroxybutyl-ThPP [mitochondrion] + Lipoamide [cytoplasm] => S-(2-Methylbutanoyl)-dihydrolipoamide [cytoplasm] + Thiamine diphosphate [cytoplasm]. 3-methyl-2-oxobutanoate dehydrogenase, 2-Methyl-1-hydroxybutyl-ThPP transforming, encoded by BBOV_III008200-t26_1-p1 and BBOV_IV008190-t26_1-p1.
- S-(2-Methylbutanoyl)-dihydrolipoamide + CoA => 2-Methylbutanoyl-CoA + Dihydrolipoamide in the cytoplasm. Dihydrolipoyllysine-residue (2-methylpropanoyl)transferase, 2-Methylbutanoyl-CoA forming (EC 2.3.1.168), encoded by BBOV_II001300-t26_1-p1.
- 4-Methyl-2-oxopentanoate [cytoplasm] + H+ [cytoplasm] + Thiamine diphosphate [cytoplasm] => 3-Methyl-1-hydroxybutyl-ThPP [mitochondrion] + CO2 [cytoplasm]. 3-methyl-2-oxobutanoate dehydrogenase, 4-Methyl-2-oxopentanoate transforming (EC 1.2.4.4), encoded by BBOV_III008200-t26_1-p1 and BBOV_IV008190-t26_1-p1.
- 3-Methyl-1-hydroxybutyl-ThPP [mitochondrion] + Lipoamide [cytoplasm] => S-(3-Methylbutanoyl)-dihydrolipoamide [cytoplasm] + Thiamine diphosphate [cytoplasm]. 3-methyl-2-oxobutanoate dehydrogenase, 3-Methyl-1-hydroxybutyl-ThPP transforming (EC 1.2.4.4), encoded by BBOV_III008200-t26_1-p1 and BBOV_IV008190-t26_1-p1.
- S-(3-Methylbutanoyl)-dihydrolipoamide + CoA => Dihydrolipoamide + Isovaleryl-CoA in the cytoplasm. Dihydrolipoyllysine-residue (2-methylpropanoyl)transferase, Isovaleryl-CoA forming (EC 2.3.1.168), encoded by BBOV_II001300-t26_1-p1.
- 3-Methyl-2-oxobutanoate [cytoplasm] + H+ [cytoplasm] + Thiamine diphosphate [cytoplasm] => 2-Methyl-1-hydroxypropyl-ThPP [mitochondrion] + CO2 [cytoplasm]. 3-methyl-2-oxobutanoate dehydrogenase (EC 1.2.4.4), encoded by BBOV_III008200-t26_1-p1 and BBOV_IV008190-t26_1-p1.
- 2-Methyl-1-hydroxypropyl-ThPP [mitochondrion] + Lipoamide [cytoplasm] => S-(2-Methylpropanoyl)-dihydrolipoamide [cytoplasm] + Thiamine diphosphate [cytoplasm]. 3-methyl-2-oxobutanoate dehydrogenase, 2-Methyl-1-hydroxypropyl-ThPP transforming (EC 1.2.4.4), encoded by BBOV_III008200-t26_1-p1 and BBOV_IV008190-t26_1-p1.
- (S)-3-Methyl-2-oxopentanoate [cytoplasm] + H+ [cytoplasm] + Thiamine diphosphate [cytoplasm] => 2-Methyl-1-hydroxybutyl-ThPP [mitochondrion] + CO2 [cytoplasm]. 3-methyl-2-oxobutanoate dehydrogenase, 3-Methyl-2-oxopentanoate transforming (EC 1.2.4.4), encoded by BBOV_III008200-t26_1-p1 and BBOV_IV008190-t26_1-p1.